Phenylalanine metabolism in Cutibacterium acnes TypeIA2 P acn31
Subsystem of AGORA2 Cutibacterium acnes TypeIA2 P acn31, a genome-scale metabolic model of Cutibacterium acnes TypeIA2 P acn31, version 2.01. It holds 14 reactions and 20 genes.

- D-Erythrose 4-phosphate + H2O + Phosphoenolpyruvate → 2-Dehydro-3-deoxy-D-arabino-heptonate 7-phosphate + phosphate in the cytosol. 3-deoxy-D-arabino-heptulosonate 7-phosphate synthetase (EC 4.1.2.15), encoded by unknown genes and TIA2EST36_RS03675.
- 2-Dehydro-3-deoxy-D-arabino-heptonate 7-phosphate → 3-Dehydroquinate + phosphate in the cytosol. 3-dehydroquinate synthase (EC 4.2.3.4), encoded by WP_002544308.1 or WP_002516868.1 or TIA2EST36_RS05865.
- 3-Dehydroquinate → 3-Dehydroshikimate + H2O in the cytosol. 3-dehydroquinate dehydratase, irreversible (EC 4.2.1.10), encoded by TIA2EST36_RS08325 or WP_002514685.1.
- 3-Dehydroshikimate + H+ + NADPH ⇌ NADP+ + Shikimate in the cytosol. shikimate dehydrogenase (EC 1.1.1.25), encoded by TIA2EST36_RS05850 or WP_002516773.1.
- ATP + Shikimate → ADP + H+ + Shikimate 5-phosphate in the cytosol. shikimate kinase (EC 2.7.1.71), encoded by 1114969.3.1228_1.peg.
- Phosphoenolpyruvate + Shikimate 5-phosphate ⇌ 5-O-(1-Carboxyvinyl)-3-phosphoshikimate + phosphate in the cytosol. 3-phosphoshikimate 1-carboxyvinyltransferase (EC 2.5.1.19), encoded by 1114969.3.1316.peg.
- 5-O-(1-Carboxyvinyl)-3-phosphoshikimate → chorismate + phosphate in the cytosol. chorismate synthase (EC 4.2.3.5), encoded by 1114969.3.1227.peg.
- chorismate → Prephenate in the cytosol. chorismate mutase (EC 5.4.99.5), encoded by 1114969.3.1816_10.peg.
- L-Arogenate + Oxaloacetate ⇌ L-aspartate + Prephenate in the cytosol. L-arogenate:2-oxoglutarate aminotransferase (EC 2.6.1.57), encoded by 1114969.3.1197_20.peg or 1114969.3.38_17.peg or 1114969.3.904_21.peg or 1114969.3.905_21.peg.
- H+ + Prephenate → CO2 + H2O + keto-phenylpyruvate in the cytosol. prephenate dehydratase (EC 4.2.1.51), encoded by 1114969.3.2267_13.peg.
- 2-Oxoglutarate + L-phenylalanine ⇌ L-glutamate + keto-phenylpyruvate in the cytosol. Phenylalanine Transaminase (EC 2.6.1.1, 2.6.1.42, 2.6.1.5, 2.6.1.57, 2.6.1.58, 2.6.1.9), encoded by 1114969.3.1197_20.peg or 1114969.3.38_17.peg or 1114969.3.904_21.peg or 1114969.3.905_21.peg.
- H2O + 2-Hydroxy-6-oxonona-2,4-diene-1,9-dioate → H+ + 2-Oxopent-4-enoate + Succinate in the cytosol. 2-hydroxy-6-ketonona-2,4-dienedioic acid hydrolase (EC 3.7.1.-), encoded by TIA2EST36_RS02085.
- H2O + 2-hydroxy-6-ketononatrienedioate → Fumarate + H+ + 2-Oxopent-4-enoate in the cytosol. 2-hydroxy-6-ketononotrienedioate hydrolase (EC 3.7.1.14), encoded by TIA2EST36_RS02085.
- L-phenylalanine ⇌ trans-Cinnamate + Ammonium in the cytosol. L-Phenylalanine ammonia-lyase, encoded by WP_002518175.1 or TIA2EST36_RS10670.